712430.0 (lanl/friendlyNets): One carbon pool by folate
Organism: Peptoniphilus sp. oral taxon 375
8 reactions and 5 genes.
The model file names no subsystems; reactions are grouped by the subsystem or pathway that their identifiers have in BiGG, VMH, KEGG or MetaCyc, so a group may be only a fragment of its pathway.

1. 5,10-methylenetetrahydrofolate:NADP+ oxidoreductase (rxn00907_c0), EC 1.5.1.5
   NADP + 5-10-Methylenetetrahydrofolate <=> 5-10-Methenyltetrahydrofolate + NADPH  (cytosol)
   Genes: MBS4872058.1

2. 5,10-Methenyltetrahydrofolate 5-hydrolase(decyclizing) (rxn01211_c0), EC 3.5.4.9
   H2O + 5-10-Methenyltetrahydrofolate <=> 10-Formyltetrahydrofolate + H+  (cytosol)
   Genes: MBS4872058.1

3. rxn03005 (rxn03005_c0), EC 2.1.2.2
   N-Formyl-GAR + 2 H+ + Tetrahydrofolate <=> GAR + H2O + 5-10-Methenyltetrahydrofolate  (cytosol)
   Genes: MBS4871927.1

4. S-Aminomethyldihydrolipoylprotein:(6S)-tetrahydrofolate aminomethyltransferase (ammonia-forming) (rxn01652_c0), EC 2.1.2.10
   H2O + 5-10-Methenyltetrahydrofolate <=> H+ + 5-Formyltetrahydrofolate  (cytosol)
   Genes: MBS4871394.1

5. 5-Formyltetrahydrofolate cyclo-ligase (ADP-forming) (rxn01653_c0), EC 6.3.3.2
   5-Formyltetrahydrofolate + ATP => ADP + Phosphate + 5-10-Methenyltetrahydrofolate  (cytosol)
   Genes: MBS4871750.1

6. Dihydrofolate:NADP+ oxidoreductase (rxn01602_c0), EC 1.5.1.3
   Folate + NADPH + H+ => Dihydrofolate + NADP  (cytosol)

7. 5,6,7,8-Tetrahydrofolate:NADP+ oxidoreductase (rxn00686_c0), EC 1.5.1.3
   NADPH + H+ + Dihydrofolate => NADP + Tetrahydrofolate  (cytosol)

8. Formate:tetrahydrofolate ligase (ADP-forming) (rxn00690_c0), EC 6.3.4.3
   ATP + Formate + Tetrahydrofolate => ADP + Phosphate + 10-Formyltetrahydrofolate  (cytosol)
   Genes: MBS4871469.1

Genes: MBS4872058.1, MBS4871750.1, MBS4871469.1, MBS4871927.1, MBS4871394.1